Path2Models BMID000000140224: Primary bile acid biosynthesis
Organism: Polynucleobacter necessarius subsp. asymbioticus (strain DSM 18221 / CIP 109841 / QLW-P1DMWA-1)
2 reactions and 2 genes.
The model assigns no subsystems; reactions are grouped by the KEGG pathway of their KEGG reaction, so a group may be only a fragment of its pathway. Arrows are two-way because the pipeline did not curate directions.

reaction | equation | compartment | EC | gene rule | PMID
Glycocholate amidohydrolase | glycocholate + H2O <-> glycine + cholate | intracellular | 3.5.1.24 | PNUC_RS03640 or PNUC_RS08220 | -
Taurocholate amidohydrolase | H2O + Taurocholate <-> taurine + cholate | intracellular | 3.5.1.24 | PNUC_RS03640 or PNUC_RS08220 | -

Genes: PNUC_RS03640, PNUC_RS08220